Cysteine and methionine metabolism in an organism or community that the file does not name
Subsystem of GFM_MEintmetabat6647_SEED_model (celawson87/reverseEcology), a genome-scale metabolic model of an organism or community that the file does not name. It holds 4 reactions and 3 genes.
The model file names no subsystems; reactions are grouped by the subsystem or pathway that their identifiers have in BiGG, VMH, KEGG or MetaCyc, so a group may be only a fragment of its pathway.

- H2S + O-Acetyl-L-serine → H+ + L-Cysteine + Acetate in the cytosol_0. O3-Acetyl-L-serine acetate-lyase (adding hydrogen sulfide) (EC 2.5.1.47), encoded by kb|g.236123.CDS.192.
- O-Acetyl-L-homoserine + L-Cysteine ⇌ Cystathionine + Acetate in the cytosol_0. O-Acetyl-L-homoserine succinate-lyase (adding cysteine) (EC 4.2.99.9), encoded by kb|g.236123.CDS.745.
- 5-Methyltetrahydrofolate + Homocysteine ⇌ L-Methionine + Tetrahydrofolate in the cytosol_0. 5-Methyltetrahydrofolate:L-homocysteine S-methyltransferase (EC 2.1.1.14), encoded by kb|g.236123.CDS.803.
- H2O + O-Succinyl-L-homoserine → H+ + Succinate + NH3 + 2-Oxobutyrate in the cytosol_0. O-Succinyl-L-homoserine succinate-lyase (adding cysteine) (EC 2.5.1.48), encoded by kb|g.236123.CDS.745.

Genes: kb|g.236123.CDS.745, kb|g.236123.CDS.192, kb|g.236123.CDS.803